One subsystem of Pseudomonas putida KT2440 (matthiaskoenig/cy3sbml), a genome-scale metabolic model of Pseudomonas putida KT2440: 25 reactions.
The model file names no subsystems; reactions are grouped by the subsystem or pathway that their identifiers have in BiGG, VMH, KEGG or MetaCyc, so a group may be only a fragment of its pathway.

1. Catechol 2 3 dioxygenase, EC 1.13.11.2
   O2 + Catechol => 2-Hydroxymuconate semialdehyde  (cytosol)

2. 2 Hydroxymuconate semialdehyde, EC 1.2.1.85
   H2O + 2-Hydroxymuconate semialdehyde + Nicotinamide adenine dinucleotide => 3 H+ + 2-Hydroxymuconate + Nicotinamide adenine dinucleotide - reduced  (cytosol)

3. 4 oxalocrotonate tautomerase, EC 5.3.2.6
   2-Hydroxymuconate <=> 4-oxalocrotonate  (cytosol)

4. 4 oxalocrotonate decarboxylase
   H+ + 4-oxalocrotonate => CO2 + 2-Oxopent-4-enoate  (cytosol)

5. 2 hydroxymuconic semi aldehyde, EC 3.7.1.9
   H2O + 2-Hydroxymuconate semialdehyde => 2-Oxopent-4-enoate + 2 H+ + Formate  (cytosol)

6. Toluene monooxygenase  pWW0, EC 1.14.13.-, 1.14.13.
   H+ + O2 + m-Xylene + Nicotinamide adenine dinucleotide - reduced => H2O + Nicotinamide adenine dinucleotide + 3-methylbenzyl alcohol  (cytosol)

7. Benzyl alcohol dehydrogenase, EC 1.1.1.21, 1.1.1.90
   Nicotinamide adenine dinucleotide + 3-methylbenzyl alcohol => H+ + 3-Methylbenzaldehyde + Nicotinamide adenine dinucleotide - reduced  (cytosol)

8. Benzaldehyde dehydrogenase, EC 1.2.1.28, 1.2.1.3, 1.2.1.7
   H2O + 3-Methylbenzaldehyde + Nicotinamide adenine dinucleotide => m-toluate + 2 H+ + Nicotinamide adenine dinucleotide - reduced  (cytosol)

9. Benzoate 1 2 dioxygenase, EC 1.14.12.-, 1.14.12.10
   H+ + m-toluate + O2 + Nicotinamide adenine dinucleotide - reduced => Nicotinamide adenine dinucleotide + 1,2-Dihydroxy-3-methylcyclohexa-3,5-dienecarboxylate  (cytosol)

10. 1 2 dihydrodihydroxybenzoate dehydrogenase, EC 1.3.1.-
   Nicotinamide adenine dinucleotide + 1,2-Dihydroxy-3-methylcyclohexa-3,5-dienecarboxylate => CO2 + Nicotinamide adenine dinucleotide - reduced + 3-Methylcatechol  (cytosol)

11. Catechol 2 3 dioxygenase  m xylene, EC 1.13.11.-, 1.13.11.2, 1.13.11.39
   O2 + 3-Methylcatechol => 2-Hydroxy-6-keto-2,4-heptadienoate + H+  (cytosol)

12. 2 hydroxymuconic semi aldehyde  m xylene, EC 3.7.1, 3.7.1.-
   H2O + 2-Hydroxy-6-keto-2,4-heptadienoate => Acetate + H+ + 2-Hydroxy-2,4-pentadienoate  (cytosol)

13. Toluene monooxygenase  pWW0, EC 1.14.13.-, 1.14.13.
   H+ + O2 + p-methyltoluene + Nicotinamide adenine dinucleotide - reduced => H2O + 4-methylbenzyl alcohol + Nicotinamide adenine dinucleotide  (cytosol)

14. Benzyl alcohol dehydrogenase, EC 1.1.1.21, 1.1.1.90
   4-methylbenzyl alcohol + Nicotinamide adenine dinucleotide => H+ + Nicotinamide adenine dinucleotide - reduced + p-methylbenzaldehyde  (cytosol)

15. Benzaldehyde dehydrogenase, EC 1.2.1.28, 1.2.1.3, 1.2.1.7
   H2O + p-methylbenzaldehyde + Nicotinamide adenine dinucleotide => 2 H+ + Nicotinamide adenine dinucleotide - reduced + p-toluate  (cytosol)

16. Benzoate 1 2 dioxygenase, EC 1.14.12.-, 1.14.12.10
   H+ + O2 + Nicotinamide adenine dinucleotide - reduced + p-toluate => Nicotinamide adenine dinucleotide + cis-1,2-Dihydroxy-4-methylcyclohexa-3,5-diene-1-carboxylate  (cytosol)

17. 1 2 dihydrodihydroxybenzoate dehydrogenase, EC 1.3.1.67
   Nicotinamide adenine dinucleotide + cis-1,2-Dihydroxy-4-methylcyclohexa-3,5-diene-1-carboxylate => CO2 + 4-Methylcatechol + Nicotinamide adenine dinucleotide - reduced  (cytosol)

18. Catechol 2 3 dioxygenase, EC 1.13.11.2
   O2 + 4-Methylcatechol => H+ + 2-Hydroxy-5-methyl-cis,cis-muconic semialdehyde  (cytosol)

19. 2 Hydroxymuconate semialdehyde, EC 1.2.1.32, 1.2.1.85
   H2O + 2-Hydroxy-5-methyl-cis,cis-muconic semialdehyde + Nicotinamide adenine dinucleotide => 2 H+ + Nicotinamide adenine dinucleotide - reduced + 2-Hydroxy-5-methyl-cis,cis-muconate  (cytosol)

20. 4 oxalocrotonate tautomerase  pXylene, EC 5.3.2.6
   2-Hydroxy-5-methyl-cis,cis-muconate <=> 2-oxo-5-methyl-cis-muconate  (cytosol)

21. 4 oxalocrotonate decarboxylase p xylene, EC 4.1.1.77
   H+ + 2-oxo-5-methyl-cis-muconate => CO2 + 2-Hydroxy-cis-hex-2,4-dienoate  (cytosol)

22. 2 oxopent 4 enoate hydratase p xylene, EC 4.2.1.132, 4.2.1.80
   H2O + 2-Hydroxy-cis-hex-2,4-dienoate => 4-Hydroxy-2-oxohexanoic acid  (cytosol)

23. 4-hydroxy-2-oxopentanoate aldolase(p-xylene), EC 4.1.2, 4.1.2.n4, 4.1.3.39
   4-Hydroxy-2-oxohexanoic acid => Pyruvate + Propanal  (cytosol)

24. 2 hydroxymuconic semi aldehyde  p xylene, EC 3.7.1.9
   H2O + 2-Hydroxy-5-methyl-cis,cis-muconic semialdehyde => 2-Hydroxy-cis-hex-2,4-dienoate + H+ + Formate  (cytosol)

25. Toluene monooxygenase  pWW0, EC 1.14.13, 1.14.13.
   H+ + O2 + Toluene + Nicotinamide adenine dinucleotide - reduced => H2O + Benzyl alcohol + Nicotinamide adenine dinucleotide  (cytosol)

Subsystem: Aromatic Compounds Degradation, Toluene Pathway